Path2Models BMID000000141512: Benzoxazinoid biosynthesis
Organism: Sphingopyxis alaskensis (strain DSM 13593 / LMG 18877 / RB2256)
1 reaction and 3 genes.
The model assigns no subsystems; reactions are grouped by the KEGG pathway of their KEGG reaction, so a group may be only a fragment of its pathway. Arrows are two-way because the pipeline did not curate directions.

reaction | equation | compartment | EC | gene rule | PMID
(1S,2R)-1-C-(indol-3-yl)glycerol 3-phosphate D-glyceraldehyde-3-phosphate-lyase | indole + D-glyceraldehyde 3-phosphate <=> (1S,2R)-1-C-(indol-3-yl)glycerol 3-phosphate(2-) | intracellular | 4.1.2.8, 4.2.1.20 | Sala_1063 or MetaCyc_GHHY_1069_MONOMER or MetaCyc_GHHY_1070_MONOMER | -

Genes: Sala_1063, MetaCyc_GHHY_1069_MONOMER, MetaCyc_GHHY_1070_MONOMER